One subsystem of model_updatedBiggDatabase (BioSystemsUM/bit-analysis), a genome-scale metabolic model of an organism or community that the file does not name: 34 reactions and 51 genes.
The model file names no subsystems; reactions are grouped by the subsystem or pathway that their identifiers have in BiGG, VMH, KEGG or MetaCyc, so a group may be only a fragment of its pathway.

- mg2 e Magnesium [extracellular space] + atp c ATP C10H12N5O13P3 [cytosol] + h2o c H2O H2O [cytosol] -> mg2 c Magnesium [cytosol] + pi c Phosphate [cytosol] + adp c ADP C10H12N5O10P2 [cytosol] + h c H+ [cytosol]. atp c+h2o c+mg2 e→adp c+h c+mg2 c+pi c (EC 3.6.3.2), encoded by WP_014621434.
- h e H+ [extracellular space] + k e Potassium [extracellular space] <-> h c H+ [cytosol] + k c Potassium [cytosol]. h e+k e⇌h c+k c, encoded by WP_014621136.
- ala D e D-Alanine [extracellular space] + h e H+ [extracellular space] <-> h c H+ [cytosol] + ala D c D-Alanine [cytosol]. ala D e+h e⇌ala D c+h c, encoded by WP_011680847 or WP_014608109.
- h e H+ [extracellular space] + gly e Glycine [extracellular space] <-> h c H+ [cytosol] + gly c Glycine [cytosol]. gly e+h e⇌gly c+h c, encoded by WP_011680847 or WP_014608109.
- na1 e Sodium [extracellular space] + gly e Glycine [extracellular space] <-> na1 c Sodium [cytosol] + gly c Glycine [cytosol]. gly e+na1 e⇌gly c+na1 c, encoded by WP_014621564.
- na1 e Sodium [extracellular space] + ala L e L-Alanine [extracellular space] <-> na1 c Sodium [cytosol] + ala L c L-Alanine [cytosol]. ala L e+na1 e⇌ala L c+na1 c, encoded by WP_014621564.
- h e H+ [extracellular space] + lys L e L-Lysine [extracellular space] <-> h c H+ [cytosol] + lys L c L-Lysine [cytosol]. h e+lys L e⇌h c+lys L c, encoded by WP_011680847 or WP_014608109.
- h c H+ [cytosol] + atp c ATP C10H12N5O13P3 [cytosol] + h2o c H2O H2O [cytosol] -> pi c Phosphate [cytosol] + adp c ADP C10H12N5O10P2 [cytosol] + 2 h e H+ [extracellular space]. atp c+h c+h2o c→adp c+pi c+2.0h e (EC 3.6.3.6), encoded by WP_011681524 or WP_014621434.
- h e H+ [extracellular space] + ser D e D-Serine [extracellular space] -> h c H+ [cytosol] + ser D c D-Serine [cytosol]. h e+ser D e→h c+ser D c, encoded by WP_011680847 or WP_014608109.
- h e H+ [extracellular space] + ile L e L-Isoleucine [extracellular space] <-> h c H+ [cytosol] + ile L c L-Isoleucine [cytosol]. h e+ile L e⇌h c+ile L c, encoded by WP_014608489.
- h e H+ [extracellular space] + val L e L-Valine [extracellular space] <-> h c H+ [cytosol] + val L c L-Valine [cytosol]. h e+val L e⇌h c+val L c, encoded by WP_014608489.
- h e H+ [extracellular space] + leu L e L-Leucine [extracellular space] <-> h c H+ [cytosol] + leu L c L-Leucine [cytosol]. h e+leu L e⇌h c+leu L c, encoded by WP_014608489.
- h e H+ [extracellular space] + xan e Xanthine [extracellular space] -> h c H+ [cytosol] + xan c Xanthine [cytosol]. h e+xan e→h c+xan c, encoded by WP_011680858.
- ura e Uracil [extracellular space] + h e H+ [extracellular space] -> h c H+ [cytosol] + ura c Uracil [cytosol]. h e+ura e→h c+ura c, encoded by WP_011680858.
- nadh c Nicotinamide adenine dinucleotide - reduced [cytosol] + nadp c Nicotinamide adenine dinucleotide phosphate [cytosol] + 2 h e H+ [extracellular space] -> 2 h c H+ [cytosol] + nadph c Nicotinamide adenine dinucleotide phosphate - reduced [cytosol] + nad c Nicotinamide adenine dinucleotide [cytosol]. nadh c+nadp c+2.0h e→2.0h c+nad c+nadph c (EC 1.6.1.1), encoded by WP_014621191 or WP_014608095.
- h e H+ [extracellular space] + tyr L e L-Tyrosine [extracellular space] -> tyr L c L-Tyrosine [cytosol] + h c H+ [cytosol]. h e+tyr L e→h c+tyr L c, encoded by WP_011680847 or WP_014608109.
- h e H+ [extracellular space] + mn2 e Manganese [extracellular space] -> h c H+ [cytosol] + mn2 c Manganese [cytosol]. h e+mn2 e→h c+mn2 c, encoded by WP_014621387.
- arg L e L-Arginine [extracellular space] + h e H+ [extracellular space] -> h c H+ [cytosol] + arg L c L-Arginine [cytosol]. arg L e+h e→arg L c+h c, encoded by WP_011680847 or WP_014608109 or WP_002951311.
- h e H+ [extracellular space] + ser L e L-Serine [extracellular space] -> h c H+ [cytosol] + ser L c L-Serine [cytosol]. h e+ser L e→h c+ser L c, encoded by WP_011680847 or WP_014608109.
- h e H+ [extracellular space] + trp L e L-Tryptophan [extracellular space] -> h c H+ [cytosol] + trp L c L-Tryptophan [cytosol]. h e+trp L e→h c+trp L c, encoded by WP_011680847 or WP_014608109.
- met L e L-Methionine [extracellular space] + atp c ATP C10H12N5O13P3 [cytosol] + h2o c H2O H2O [cytosol] -> pi c Phosphate [cytosol] + adp c ADP C10H12N5O10P2 [cytosol] + h c H+ [cytosol] + met L c L-Methionine [cytosol]. atp c+h2o c+met L e→adp c+h c+met L c+pi c, encoded by WP_002949605 and WP_002949597 and WP_014608646.
- glyc c Glycerol [cytosol] <-> glyc e Glycerol [extracellular space]. glyc c⇌glyc e, encoded by WP_002951781.
- spmd e Spermidine [extracellular space] + atp c ATP C10H12N5O13P3 [cytosol] + h2o c H2O H2O [cytosol] -> pi c Phosphate [cytosol] + adp c ADP C10H12N5O10P2 [cytosol] + h c H+ [cytosol] + spmd c Spermidine [cytosol]. atp c+h2o c+spmd e→adp c+h c+pi c+spmd c (EC 3.6.3.31), encoded by WP_002951547 and WP_011681478 and WP_011681477 and WP_011681050 and WP_002953381.
- ptrc e Putrescine [extracellular space] + atp c ATP C10H12N5O13P3 [cytosol] + h2o c H2O H2O [cytosol] -> pi c Phosphate [cytosol] + adp c ADP C10H12N5O10P2 [cytosol] + h c H+ [cytosol] + ptrc c Putrescine [cytosol]. atp c+h2o c+ptrc e→adp c+h c+pi c+ptrc c (EC 3.6.3.31), encoded by WP_002951547 and WP_011681478 and WP_011681477 and WP_011681050 and WP_002953381.
- taur e Taurine C2H7NO3S [extracellular space] + atp c ATP C10H12N5O13P3 [cytosol] + h2o c H2O H2O [cytosol] -> pi c Phosphate [cytosol] + adp c ADP C10H12N5O10P2 [cytosol] + h c H+ [cytosol] + taur c Taurine C2H7NO3S [cytosol]. atp c+h2o c+taur e→adp c+h c+pi c+taur c (EC 3.6.3.36), encoded by WP_002945131 or WP_002946104 or WP_004197293 or WP_002949330 or WP_014621912 or WP_002950207 or WP_011681207.
- lys L e L-Lysine [extracellular space] + atp c ATP C10H12N5O13P3 [cytosol] + h2o c H2O H2O [cytosol] -> pi c Phosphate [cytosol] + adp c ADP C10H12N5O10P2 [cytosol] + h c H+ [cytosol] + lys L c L-Lysine [cytosol]. atp c+h2o c+lys L e→adp c+h c+lys L c+pi c (EC 3.6.3.21), encoded by WP_004197296.
- fe2 e Fe2+ mitochondria [extracellular space] + atp c ATP C10H12N5O13P3 [cytosol] + h2o c H2O H2O [cytosol] -> pi c Phosphate [cytosol] + adp c ADP C10H12N5O10P2 [cytosol] + h c H+ [cytosol] + fe2 c Fe2+ mitochondria [cytosol]. atp c+h2o c+fe2 e→adp c+fe2 c+h c+pi c, encoded by WP_014621347.
- orn e Ornithine [extracellular space] + atp c ATP C10H12N5O13P3 [cytosol] + h2o c H2O H2O [cytosol] -> pi c Phosphate [cytosol] + adp c ADP C10H12N5O10P2 [cytosol] + h c H+ [cytosol] + orn c Ornithine [cytosol]. atp c+h2o c+orn e→adp c+h c+orn c+pi c (EC 3.6.3.21), encoded by WP_004197296.
- nh4 e Ammonium [extracellular space] <-> nh4 c Ammonium [cytosol]. nh4 e⇌nh4 c, encoded by WP_014621245.
- ca2 e Calcium [extracellular space] + atp c ATP C10H12N5O13P3 [cytosol] + h2o c H2O H2O [cytosol] -> pi c Phosphate [cytosol] + adp c ADP C10H12N5O10P2 [cytosol] + h c H+ [cytosol] + ca2 c Calcium [cytosol]. atp c+h2o c+ca2 e→adp c+ca2 c+h c+pi c (EC 3.6.3.8), encoded by WP_014621662 or WP_014621434.
- fru e D-Fructose [extracellular space] + pep c Phosphoenolpyruvate [cytosol] -> f1p c D-Fructose 1-phosphate [cytosol] + pyr c Pyruvate [cytosol]. pep c+fru e→f1p c+pyr c, encoded by WP_014608014.
- cu2 c Copper [cytosol] + atp c ATP C10H12N5O13P3 [cytosol] + h2o c H2O H2O [cytosol] -> pi c Phosphate [cytosol] + adp c ADP C10H12N5O10P2 [cytosol] + h c H+ [cytosol] + cu2 e Copper [extracellular space]. atp c+cu2 c+h2o c→adp c+h c+pi c+cu2 e (EC 3.6.3.4), encoded by WP_014621884.
- pi e Phosphate [extracellular space] + atp c ATP C10H12N5O13P3 [cytosol] + h2o c H2O H2O [cytosol] -> 2 pi c Phosphate [cytosol] + adp c ADP C10H12N5O10P2 [cytosol] + h c H+ [cytosol]. atp c+h2o c+pi e→adp c+h c+2.0pi c (EC 3.6.3.27), encoded by WP_002945131 or WP_014621574 or WP_014621801 or WP_004197293 or WP_002950744 or WP_002949253 or WP_002953094 or WP_014621912 or WP_014621177 or WP_002950207 or WP_011681207.
- his L e L-Histidine [extracellular space] + atp c ATP C10H12N5O13P3 [cytosol] + h2o c H2O H2O [cytosol] -> pi c Phosphate [cytosol] + adp c ADP C10H12N5O10P2 [cytosol] + h c H+ [cytosol] + his L c L-Histidine [cytosol]. atp c+h2o c+his L e→adp c+h c+his L c+pi c (EC 3.6.3.21), encoded by WP_002945131 or WP_014608509 or WP_014621574 or WP_014621801 or WP_014621312 or WP_014621826 or WP_014608483 or WP_002950744 or WP_002949253 or WP_014621493 or WP_002949740 or WP_014621048 or WP_014621494 or WP_011681207 or WP_014608117 or WP_004197293 or WP_014621881 or WP_002953094 or WP_014621912 or WP_014621177 or WP_002950207 or WP_095559509.

Subsystem: Transport